One subsystem of Path2Models BMID000000141638, a genome-scale metabolic model of Lactococcus lactis subsp. cremoris (strain SK11): 16 reactions and 23 genes.
The model assigns no subsystems; reactions are grouped by the KEGG pathway of their KEGG reaction, so a group may be only a fragment of its pathway. Arrows are two-way because the pipeline did not curate directions.

- D-fructofuranose 1,6-bisphosphate(4-) ⇌ D-glyceraldehyde 3-phosphate + glycerone phosphate in the intracellular. D-fructose-1,6-bisphosphate D-glyceraldehyde-3-phosphate-lyase (glycerone-phosphate-forming) (EC 4.1.2.13), encoded by LACR_2168. KEGG R01068, R01070.
- H(+) + ADP + glycerone phosphate ⇌ ATP + glycerone in the intracellular. ATP:glycerone phosphotransferase (EC 2.7.1.29), encoded by LACR_0250. KEGG R01011.
- H(+) + D-fructofuranose 1,6-bisphosphate(4-) + ADP ⇌ ATP + beta-D-fructofuranose 6-phosphate(2-) in the intracellular. ATP:D-fructose-6-phosphate 1-phosphotransferase (EC 2.7.1.11), encoded by LACR_1457. KEGG R00756, R04779.
- H2O + D-fructofuranose 1,6-bisphosphate(4-) ⇌ beta-D-fructofuranose 6-phosphate(2-) + phosphate in the intracellular. D-Fructose-1,6-bisphosphate 1-phosphohydrolase (EC 3.1.3.11), encoded by LACR_1457. KEGG R00762, R04780.
- 2-oxoglutarate + O-phospho-L-serine ⇌ 3-phospho-hydroxypyruvate + L-glutamate in the intracellular. 3-Phosphoserine:2-oxoglutarate aminotransferase (EC 2.6.1.52), encoded by LACR_0619. KEGG R04173.
- H(+) + NADH(2-) + 3-phospho-hydroxypyruvate ⇌ 3-phospho-D-glycerate + NAD(+) in the intracellular. 3-Phospho-D-glycerate:NAD+ 2-oxidoreductase (EC 1.1.1.95), encoded by LACR_0620. KEGG R01513.
- 3-phospho-D-glycerate ⇌ 2-phospho-D-glycerate in the intracellular. 2-Phospho-D-glycerate 2,3-phosphomutase (EC 5.4.2.1, 5.4.2.4), encoded by LACR_0382 or LACR_1022 or LACR_1875 or LACR_1904. KEGG R01518.
- H2O + phosphoenolpyruvate ⇌ 2-phospho-D-glycerate in the intracellular. 2-phospho-D-glycerate hydro-lyase (phosphoenolpyruvate-forming) (EC 4.2.1.11), encoded by LACR_0283 or LACR_0668. KEGG R00658.
- H2O + O-phospho-L-serine ⇌ L-serine + phosphate in the intracellular. O-phospho-L-serine phosphohydrolase (EC 3.1.3.2, 3.1.3.26, 3.1.3.3, 3.1.3.8), encoded by LACR_0621. KEGG R00582.
- (6R)-5,10-methylenetetrahydrofolate + H2O + glycine ⇌ L-serine + (6S)-5,6,7,8-tetrahydrofolate in the intracellular. 5,10-Methylenetetrahydrofolate:glycine hydroxymethyltransferase (EC 2.1.2.1), encoded by LACR_0617. KEGG R00945.
- H2O + glycine + 5,10-methylenetetrahydromethanopterin(3-) ⇌ L-serine + 5,6,7,8-tetrahydromethanopterin(3-) in the intracellular. 5,10-methylenetetrahydromethanopterin:glycine hydroxymethyltransferase (EC 2.1.2.-, 2.1.2.1), encoded by LACR_0617. KEGG R09099.
- L-serine + glyoxylate ⇌ glycine + 3-hydroxypyruvate in the intracellular. L-Serine:glyoxylate aminotransferase (EC 2.6.1.45), encoded by LACR_0617. KEGG R00588.
- CoA + acetyl phosphate(2-) ⇌ acetyl-CoA(4-) + phosphate in the intracellular. acetyl-CoA:phosphate acetyltransferase (EC 2.3.1.8), encoded by LACR_1824. KEGG R00230.
- H(+) + CO(2) + reduced ferredoxin + acetyl-CoA(4-) ⇌ CoA + oxidized ferredoxin + pyruvate in the intracellular. pyruvate:ferredoxin 2-oxidoreductase (CoA-acetylating) (EC 1.2.7.-, 1.2.7.1), encoded by LACR_0048 or LACR_0049 or LACR_0050 or LACR_0051 or LACR_0691 or LACR_0475. KEGG R01196.
- H2O + pyruvate + ATP ⇌ 2 H(+) + AMP + phosphoenolpyruvate + phosphate in the intracellular. ATP:pyruvate,water phosphotransferase (EC 2.7.9.2), encoded by LACR_1456. KEGG R00199.
- acetyl phosphate(2-) + ADP ⇌ acetate + ATP in the intracellular. ATP:acetate phosphotransferase (EC 2.7.2.1, 2.7.2.15), encoded by LACR_2294 or LACR_2295. KEGG R00315.

Subsystem: Methane metabolism